Cardiolipin Biosynthesis CL(20:3(11Z,14Z,17Z)/18:0/22:6(4Z,7Z,10Z,13Z,16Z,19Z)/20:5(5Z,8Z,11Z,14Z,17Z)) (SMP0318809)

Organism: Mus musculus
Category: Metabolite Pathway / Metabolic

Description:
Cardiolipin (CL) is an important component of the inner mitochondrial membrane where it constitutes about 20% of the total lipid composition. It is essential for the optimal function of numerous enzymes that are involved in mitochondrial energy metabolism (Wikipedia). Cardiolipin biosynthesis occurs mainly in the mitochondria, but there also exists an alternative synthesis route for CDP-diacylglycerol that takes place in the endoplasmic reticulum. This second route may supplement this pathway. All membrane-localized enzymes are coloured dark green in the image. First, dihydroxyacetone phosphate (or glycerone phosphate) from glycolysis is used by the cytosolic enzyme glycerol-3-phosphate dehydrogenase [NAD(+)] to synthesize sn-glycerol 3-phosphate. Second, the mitochondrial outer membrane enzyme glycerol-3-phosphate acyltransferase esterifies an acyl-group to the sn-1 position of sn-glycerol 3-phosphate to form 1-acyl-sn-glycerol 3-phosphate (lysophosphatidic acid or LPA). Third, the enzyme 1-acyl-sn-glycerol-3-phosphate acyltransferase converts LPA into phosphatidic acid (PA or 1,2-diacyl-sn-glycerol 3-phosphate) by esterifying an acyl-group to the sn-2 position of the glycerol backbone. PA is then transferred to the inner mitochondrial membrane to continue cardiolipin synthesis. Fourth, magnesium-dependent phosphatidate cytidylyltransferase catalyzes the conversion of PA into CDP-diacylglycerol. Fifth, CDP-diacylglycerol--glycerol-3-phosphate 3-phosphatidyltransferase synthesizes phosphatidylglycerophosphate (PGP). Sixth, phosphatidylglycerophosphatase and protein-tyrosine phosphatase dephosphorylates PGP to form phosphatidylglycerol (PG). Last, cardiolipin synthase catalyzes the synthesis of cardiolipin by transferring a phosphatidyl group from a second CDP-diacylglycerol to PG. It requires a divalent metal cation cofactor.

Reactions among these elements:
1. Dihydroxyacetone phosphate + NADH => Glycerol 3-phosphate + NAD; catalyst: Glycerol-3-phosphate dehydrogenase [NAD(+)], cytoplasmic (Gpd1)

Proteins:
Glycerol-3-phosphate dehydrogenase [NAD(+)], cytoplasmic (Gpd1, P13707); Glycerol-3-phosphate dehydrogenase [NAD(+)], cytoplasmic (Gpd1, Q5DTS5); 1-Acyl-sn-glycerol-3-phosphate acyltransferase epsilon (Agpat5, Q9D1E8); 1-acyl-sn-glycerol-3-phosphate acyltransferase epsilon (Agpat5, Q8CGN6); Phosphatidate cytidylyltransferase 2 (Cds2, Q99L43); Phosphatidate cytidylyltransferase 2 (Cds2, Q6NSU1); CDP-diacylglycerol--glycerol-3-phosphate 3-phosphatidyltransferase, mitochondrial (Pgs1, Q8BHF7); CDP-diacylglycerol--glycerol-3-phosphate 3-phosphatidyltransferase, mitochondrial (Pgs1, Q8R4R7); Phosphatidylglycerophosphatase and protein-tyrosine phosphatase 1 (Ptpmt1, Q66GT5); Phosphatidylglycerophosphatase and protein-tyrosine phosphatase 1 (Ptpmt1, Q9D622); Glycerol-3-phosphate acyltransferase; Cardiolipin synthase

Genes in the diagram:
Gpam, Crls1

Metabolites:
Coenzyme A; Cytidine monophosphate; Cytidine triphosphate; Dihydroxyacetone phosphate; Eicosatrienoyl-CoA; Glycerol 3-phosphate; Hydrogen Ion; NAD; NADH; PG(16:0/16:0); Phosphate; Pyrophosphate; Stearoyl-CoA; Water

References:
PMID 3027100, PMID 3755721, PMID 3015943, PMID 1721057, PMID 16682971, PMID 16141072